One subsystem of 360115.5 (emmamglass/PATHGENN), a genome-scale metabolic model of Coxiella burnetii RSA 331: 4 reactions and 4 genes.
The model file names no subsystems; reactions are grouped by the subsystem or pathway that their identifiers have in BiGG, VMH, KEGG or MetaCyc, so a group may be only a fragment of its pathway.
Gene identifiers with a prefix, such as btm:MC28_2655, appear to be sequence matches in KEGG and can belong to other species.

1. 2-phenyl-1,3-propanediol monocarbamate:NAD+ oxidoreductase, EC 1.1.1.1
   2-Phenyl-1,3-propanediol monocarbamate + NAD <-> 3-Carbamoyl-2-phenylpropionaldehyde + NADH + H+  (cytosol)
   Genes: btm:MC28_2655 or jar:G7057_08870

2. 4-hydroxy-5-phenyltetrahydro-1,3-oxazin-2-one:NAD+ oxidoreductase, EC 1.1.1.1
   4-Hydroxy-5-phenyltetrahydro-1,3-oxazin-2-one + NAD -> 5-Phenyl-1,3-oxazinane-2,4-dione + NADH + H+  (cytosol)
   Genes: btm:MC28_2655 or jar:G7057_08870

3. alcophosphamide:NAD+ oxidoreductase, EC 1.1.1.1
   Aldophosphamide + NADH + H+ <-> Alcophosphamide + NAD  (cytosol)
   Genes: btm:MC28_2655 or jar:G7057_08870

4. 4-Glutathionyl Cyclophosphamide Hydrolase, EC 2.5.1.18
   GSH + Aldophosphamide <-> 4-Glutathionyl cyclophosphamide + H2O  (cytosol)
   Genes: nfl:COO91_06148 or cbu:CBU_0819

Genes: btm:MC28_2655, jar:G7057_08870, nfl:COO91_06148, cbu:CBU_0819

Subsystem: Drug metabolism - cytochrome P450